Path2Models BMID000000141040: Fructose and mannose metabolism
Organism: Salinibacter ruber (strain DSM 13855 / M31)
17 reactions and 26 genes.
The model assigns no subsystems; reactions are grouped by the KEGG pathway of their KEGG reaction, so a group may be only a fragment of its pathway. Arrows are two-way because the pipeline did not curate directions.

- D-fructofuranose 1,6-bisphosphate(4-) ⇌ D-glyceraldehyde 3-phosphate + glycerone phosphate in the intracellular. D-fructose-1,6-bisphosphate D-glyceraldehyde-3-phosphate-lyase (glycerone-phosphate-forming) (EC 4.1.2.13), encoded by SRU_1906 or MetaCyc_GCIK_2333_MONOMER.
- glycerone phosphate ⇌ D-glyceraldehyde 3-phosphate in the intracellular. D-glyceraldehyde-3-phosphate aldose-ketose-isomerase (EC 5.3.1.1), encoded by SRU_1905 or MetaCyc_GCIK_3184_MONOMER.
- D-glyceraldehyde + glycerone phosphate ⇌ D-fructofuranose 1-phosphate(2-) in the intracellular. D-Fructose 1-phosphate D-glyceraldehyde-3-phosphate-lyase (EC 4.1.2.13), encoded by SRU_1906 or MetaCyc_GCIK_2333_MONOMER.
- 2 H(+) + Protein histidine + D-fructofuranose 1-phosphate(2-) ⇌ beta-D-fructofuranose + Protein N(pi)-phospho-L-histidine in the intracellular. Protein-N(pai)-phosphohistidine:sugar N(pai)-phosphotransferase (EC 2.7.1.69), encoded by SRU_0838.
- alpha-D-glucose ⇌ beta-D-fructofuranose in the intracellular. alpha-D-Glucose aldose-ketose-isomerase (EC 5.3.1.5), encoded by SRU_0980.
- H(+) + ADP + D-fructofuranose 1-phosphate(2-) ⇌ beta-D-fructofuranose + ATP in the intracellular. ATP:D-fructose 1-phosphotransferase (EC 2.7.1.3), encoded by SRU_0838.
- H(+) + D-fructofuranose 1,6-bisphosphate(4-) + ADP ⇌ ATP + beta-D-fructofuranose 6-phosphate(2-) in the intracellular. ATP:D-fructose-6-phosphate 1-phosphotransferase (EC 2.7.1.11), encoded by SRU_0825 or SRU_2111 or SRU_1474 or SRU_1856 or MetaCyc_GCIK_2821_MONOMER or MetaCyc_GCIK_2822_MONOMER.
- H2O + D-fructofuranose 1,6-bisphosphate(4-) ⇌ beta-D-fructofuranose 6-phosphate(2-) + phosphate in the intracellular. D-Fructose-1,6-bisphosphate 1-phosphohydrolase (EC 3.1.3.11), encoded by SRU_1474 or SRU_1856 or SRU_0825 or SRU_2111 or MetaCyc_GCIK_2335_MONOMER or MetaCyc_GCIK_2334_MONOMER.
- H(+) + D-fructofuranose 1,6-bisphosphate(4-) + phosphate ⇌ diphosphate(3-) + beta-D-fructofuranose 6-phosphate(2-) in the intracellular. diphosphate:D-fructose-6-phosphate 1-phosphotransferase (EC 2.7.1.90), encoded by SRU_0825 or SRU_1474 or SRU_1856 or SRU_2111.
- beta-D-fructofuranose 6-phosphate(2-) ⇌ D-mannopyranose 6-phosphate(2-) in the intracellular. D-mannose-6-phosphate aldose-ketose-isomerase (EC 5.3.1.8), encoded by MetaCyc_GCIK_2625_MONOMER.
- alpha-D-mannose 1-phosphate(2-) ⇌ D-mannopyranose 6-phosphate(2-) in the intracellular. D-mannose 6-phosphate 1,6-phosphomutase (EC 5.4.2.8), encoded by SRU_2367 or MetaCyc_GCIK_2626_MONOMER.
- H(+) + GTP + alpha-D-mannose 1-phosphate(2-) ⇌ diphosphate(3-) + GDP-alpha-D-mannose in the intracellular. GTP:alpha-D-mannose-1-phosphate guanylyltransferase (EC 2.7.7.13), encoded by SRU_0567.
- GDP(2-) + 1,4-beta-D-Mannan ⇌ 1,4-beta-D-Mannan + GDP-alpha-D-mannose in the intracellular. GDPmannose:mannan 1,4-beta-D-mannosyltransferase (EC 2.4.1.-), encoded by SRU_0444 or SRU_0616 or SRU_1427 or SRU_2085 or SRU_2318 or SRU_2666.
- mannan + GDP-alpha-D-mannose ⇌ mannan + GDP(2-) in the intracellular. R00887 (EC 2.4.1.-), encoded by SRU_0444 or SRU_0616 or SRU_1427 or SRU_2085 or SRU_2318 or SRU_2666.
- H(+) + GDP-alpha-D-mannose + phosphate ⇌ H(+) + GDP(2-) + alpha-D-mannose 1-phosphate(2-) in the intracellular. GDP:D-mannose-1-phosphate guanylyltransferase (EC 2.7.7.22), encoded by SRU_0567 or MetaCyc_GCIK_2627_MONOMER.
- H2O + GDP-4-dehydro-6-deoxy-alpha-D-mannose(2-) ⇌ GDP-alpha-D-mannose in the intracellular. GDP-mannose 4,6-hydro-lyase (GDP-4-dehydro-6-deoxy-D-mannose-forming) (EC 4.2.1.47), no gene assigned.
- H(+) + NADPH + L-sorbose 1-phosphate ⇌ D-glucitol 6-phosphate + NADP(+) in the intracellular. R03234 (EC 1.1.1.-), encoded by SRU_0709.

Genes: SRU_1906, MetaCyc_GCIK_2333_MONOMER, SRU_1905, MetaCyc_GCIK_3184_MONOMER, SRU_0825, SRU_2111, SRU_1474, SRU_1856, MetaCyc_GCIK_2821_MONOMER, MetaCyc_GCIK_2822_MONOMER, MetaCyc_GCIK_2335_MONOMER, MetaCyc_GCIK_2334_MONOMER, SRU_0838, SRU_0980, SRU_2367, MetaCyc_GCIK_2626_MONOMER, SRU_0444, SRU_0616, SRU_1427, SRU_2085, SRU_2318, SRU_2666, SRU_0567, SRU_0709, MetaCyc_GCIK_2627_MONOMER, MetaCyc_GCIK_2625_MONOMER